output_pathwaytools_CFT073 (PaulineGHG/aucomana): tetrapyrrole biosynthesis I (from glutamate)
Organism: an organism or community that the file does not name
6 reactions and 6 genes.

- ATP + a tRNAglu + L-glutamate -> an L-glutamyl-[tRNAGlu] + diphosphate + AMP in the cytosol. Glutamyl-tRNA synthetase, encoded by c2936.
- an L-glutamyl-[tRNAGlu] + NADPH + H+ -> (S)-4-amino-5-oxopentanoate + NADP+ + a tRNAglu in the cytosol. Glutamyl-tRNA reductase, encoded by c1668.
- (S)-4-amino-5-oxopentanoate -> 5-aminolevulinate in the cytosol. Glutamate-1-semialdehyde 2,1-aminomutase, encoded by c0189.
- 2 5-aminolevulinate -> 2 H2O + H+ + porphobilinogen in the cytosol. Delta-aminolevulinic acid dehydratase, encoded by c0477.
- 4 porphobilinogen + H2O -> preuroporphyrinogen + 4 ammonium in the cytosol. Porphobilinogen deaminase, encoded by c4724.
- preuroporphyrinogen -> H2O + uroporphyrinogen-III in the cytosol. Uroporphyrinogen-III synthase, encoded by c4723.